Amino sugar and nucleotide sugar metabolism in Lacticaseibacillus rhamnosus
Subsystem of Lactobacillus rhamnosus strain Lrh32 (Tjmoutinho/Lactobacillus), a genome-scale metabolic model of Lacticaseibacillus rhamnosus. It holds 15 reactions and 18 genes.
The model file names no subsystems; reactions are grouped by the subsystem or pathway that their identifiers have in BiGG, VMH, KEGG or MetaCyc, so a group may be only a fragment of its pathway.

1. ATP:L-arabinose 1-phosphotransferase, EC 2.7.1.46
   ATP + L-Arabinose <=> ADP + H+ + beta-L-Arabinose 1-phosphate  (cytosol)
   Genes: 47715_._139_._peg_._2632 or 47715_._139_._peg_._2637

2. CDP-3,6-dideoxy-D-glucose 2-epimerase, EC 5.1.3.10
   CDPparatose <=> CDPtyvelose  (cytosol)
   Genes: 47715_._139_._peg_._2216 or 47715_._139_._peg_._2217

3. N-Acetyl-D-glucosamine 1-phosphate 1,6-phosphomutase, EC 5.4.2.3
   N-Acetyl-D-glucosamine 6-phosphate <=> N-Acetyl-D-glucosamine1-phosphate  (cytosol)
   Genes: 47715_._139_._peg_._2577

4. UTP:N-acetyl-alpha-D-glucosamine-1-phosphate uridylyltransferase, EC 2.7.7.23
   UTP + N-Acetyl-D-glucosamine1-phosphate <=> PPi + UDP-N-acetylglucosamine  (cytosol)
   Genes: (47715_._139_._peg_._569 and 47715_._139_._peg_._569) or 47715_._139_._peg_._2478

5. UDP-N-acetyl-D-glucosamine 2-epimerase, EC 3.2.1.183, 5.1.3.14
   H2O + UDP-N-acetylglucosamine => UDP + N-Acetyl-D-mannosamine  (cytosol)
   Genes: 47715_._139_._peg_._2216 or 47715_._139_._peg_._2217

6. UDP-N-acetyl-D-glucosamine 4-epimerase, EC 5.1.3.2, 5.1.3.7
   UDP-N-acetylglucosamine <=> UDP-N-acetyl-D-galactosamine  (cytosol)
   Genes: 47715_._139_._peg_._2456 or 47715_._139_._peg_._979

7. UDP-N-acetyl-D-glucosamine 2-epimerase, EC 5.1.3.14
   UDP-N-acetylglucosamine <=> UDP-N-acetyl-D-mannosamine  (cytosol)
   Genes: 47715_._139_._peg_._2216 or 47715_._139_._peg_._2217

8. Phosphoenolpyruvate:UDP-N-acetyl-D-glucosamine 1-carboxyvinyl-transferase, EC 2.5.1.7
   UDP-N-acetylglucosamine + Phosphoenolpyruvate <=> Phosphate + UDP-N-acetylglucosamine enolpyruvate  (cytosol)
   Genes: 47715_._139_._peg_._587

9. UDP-N-acetylmuramate:NADP+ oxidoreductase, EC 1.1.1.158, 1.3.1.98
   NADP + UDP-MurNAc <=> NADPH + H+ + UDP-N-acetylglucosamine enolpyruvate  (cytosol)
   Genes: 47715_._139_._peg_._1642

10. N-Acetyl-D-glucosamine-6-phosphate amidohydrolase, EC 3.5.1.25
   H2O + N-Acetyl-D-glucosamine 6-phosphate <=> Acetate + D-Glucosamine phosphate  (cytosol)
   Genes: 47715_._139_._peg_._2011 or 47715_._139_._peg_._2564

11. D-glucosamine-6-phosphate aminohydrolase (ketol isomerizing), EC 3.5.99.6
   H2O + D-Glucosamine phosphate => NH3 + D-fructose-6-phosphate  (cytosol)
   Genes: 47715_._139_._peg_._2357

12. D-Glucosamine 1-phosphate 1,6-phosphomutase, EC 5.4.2.10
   D-Glucosamine1-phosphate <=> D-Glucosamine phosphate  (cytosol)
   Genes: 47715_._139_._peg_._1626 or 47715_._139_._peg_._765

13. UDP-glucose 4,6-hydro-lyase (UDP-4-dehydro-6-deoxy-D-glucose-forming), EC 4.2.1.76
   UDP-glucose <=> H2O + UDP-4-oxo-6-deoxy-D-glucose  (cytosol)
   Genes: 47715_._139_._peg_._1850

14. Acetyl-CoA:D-glucosamine-1-phosphate N-acetyltransferase, EC 2.3.1.157
   Acetyl-CoA + D-Glucosamine1-phosphate => CoA + H+ + N-Acetyl-D-glucosamine1-phosphate  (cytosol)
   Genes: 47715_._139_._peg_._569 and 47715_._139_._peg_._569

15. ATP:D-galacturonate 1-phosphotransferase, EC 2.7.1.44
   ATP + D-Galacturonate <=> ADP + H+ + D-Galacturonate 1-phosphate  (cytosol)
   Genes: 47715_._139_._peg_._2272